One subsystem of Renz2020 - GEM of Human alveolar macrophage with SARS-CoV-2 (MSBIDynamics/HMPV-Host-VBOF), a genome-scale metabolic model of an organism or community that the file does not name: 4 reactions.
The model file names no subsystems; reactions are grouped by the subsystem or pathway that their identifiers have in BiGG, VMH, KEGG or MetaCyc, so a group may be only a fragment of its pathway.

reaction | equation | compartment | EC | gene rule | PMID
FACOAL140i | ATP + CoA + Tetradecanoate (n-C14:0) -> AMP + Diphosphate + Tetradecanoyl-CoA (n-C14:0CoA) | cytoplasm | - | - | -
FACOAL160i | ATP + CoA + Hexadecanoate (n-C16:0) -> AMP + Palmitoyl-CoA (n-C16:0CoA) + Diphosphate | cytoplasm | - | - | -
FACOAL180i | ATP + CoA + Octadecanoate (n-C18:0) -> AMP + Diphosphate + Stearoyl-CoA (n-C18:0CoA) | cytoplasm | - | - | -
FACOAL181i | ATP + CoA + Octadecenoate (n-C18:1) -> AMP + Octadecenoyl-CoA (n-C18:1CoA) + Diphosphate | cytoplasm | - | - | -

Subsystem: Fatty acid synthesis